One subsystem of KBase model GCF_000196275.1, a genome-scale metabolic model of Deinococcus geothermalis DSM 11300: 12 reactions and 9 genes.
The model file names no subsystems; reactions are grouped by the subsystem or pathway that their identifiers have in BiGG, VMH, KEGG or MetaCyc, so a group may be only a fragment of its pathway.

- Acetyl-CoA + L-Serine → CoA + O-Acetyl-L-serine in the cytosol. acetyl-CoA:L-serine O-acetyltransferase (EC 2.3.1.30), encoded by DGEO_RS04380.
- H2S + O-Acetyl-L-serine → Acetate + L-Cysteine in the cytosol. O3-acetyl-L-serine:hydrogen-sulfide 2-amino-2-carboxyethyltransferase (EC 2.5.1.47, 2.5.1.65), encoded by DGEO_RS11020.
- H2O + 5-Methylthioadenosine ⇌ Adenine + 5-Methylthio-D-ribose in the cytosol. Methylthioadenosine methylthioribohydrolase (EC 3.2.2.16, 3.2.2.9), encoded by DGEO_RS06590.
- H2O + S-Adenosyl-homocysteine ⇌ Adenine + S-Ribosylhomocysteine in the cytosol. S-Adenosyl-L-homocysteine homocysteinylribohydrolase (EC 3.2.2.9), encoded by DGEO_RS06590.
- H2S + O-Succinyl-L-homoserine → Succinate + Homocysteine in the cytosol. O4-succinyl-L-homoserine:hydrogen sulfide S-(3-amino-3-carboxypropyl)transferase (EC 2.5.1.-, 2.5.1.48), encoded by DGEO_RS05260.
- Homocysteine + 5-Methyltetrahydrofolate ⇌ L-Methionine + Tetrahydrofolate in the cytosol. 5-Methyltetrahydrofolate:L-homocysteine S-methyltransferase (EC 2.1.1.13), encoded by DGEO_RS09370.
- H2O + ATP + L-Methionine → Phosphate + PPi + S-Adenosyl-L-methionine + H+ in the cytosol. ATP:L-methionine S-adenosyltransferase (EC 2.5.1.6), encoded by DGEO_RS04050.
- H2O + L-Methionine + trdox ⇌ L-Methionine S-oxide + trdrd in the cytosol. L-methionine:oxidized-thioredoxin S-oxidoreductase (EC 1.8.4.13, 1.8.4.14), encoded by DGEO_RS06920.
- H2S2O3 + O-Acetyl-L-homoserine + trdrd → Acetate + H+ + Sulfite + Homocysteine + trdox in the cytosol. O-acetyl-L-homoserine acetate-lyase (L-homocysteine forming), encoded by DGEO_RS05260 and DGEO_RS03730.
- Acetyl-CoA + L-Homoserine → CoA + O-Acetyl-L-homoserine in the cytosol. Acetyl-CoA:L-homoserine O-acetyltransferase (EC 2.3.1.31), encoded by DGEO_RS05255.
- H2S + O-Acetyl-L-homoserine → Acetate + Homocysteine in the cytosol. O-acetyl-L-homoserine:hydrogen sulfide S-(3-amino-3-carboxypropyl)transferase (EC 2.5.1.49, 4.2.99.10), encoded by DGEO_RS05260 and DGEO_RS03730.
- H2O + S-Adenosyl-homocysteine → Homocysteine + Adenosine in the cytosol. S-Adenosyl-L-homocysteine hydrolase (EC 3.3.1.1), no gene assigned.

Genes: DGEO_RS04380, DGEO_RS06590, DGEO_RS11020, DGEO_RS05260, DGEO_RS03730, DGEO_RS04050, DGEO_RS06920, DGEO_RS05255, DGEO_RS09370

Subsystem: Cysteine and methionine metabolism